# One carbon pool by folate - Enterobacter sp. JJBC
KEGG pathway entj00670
Organism: Enterobacter sp. JJBC (Prokaryotes > Bacteria > Enterobacteria > Enterobacter)
Genes are placed on KEGG's reference pathway by orthology. The organism may not use every step.
Only part of this genome's gene assignments is listed here.
Class: Metabolism > Metabolism of cofactors and vitamins

C1-unit interconversion, prokaryotes (module M00140, partly present):
1. Tetrahydrofolate <=> 5,10-Methylenetetrahydrofolate. 5,10-Methylenetetrahydrofolate + Glycine + H2O <=> Tetrahydrofolate + L-Serine (R00945, EC 2.1.2.1). Catalysed by glycine hydroxymethyltransferase: glyA (RY075_16880).
2. 5,10-Methylenetetrahydrofolate <=> 5,10-Methenyltetrahydrofolate. 5,10-Methylenetetrahydrofolate + NADP+ <=> 5,10-Methenyltetrahydrofolate + NADPH (R01220, EC 1.5.1.5). Catalysed by methylenetetrahydrofolate dehydrogenase (NADP+) / methenyltetrahydrofolate cyclohydrolase: folD (RY075_05895).
3. 5,10-Methenyltetrahydrofolate <=> 10-Formyltetrahydrofolate. 5,10-Methenyltetrahydrofolate + H2O <=> 10-Formyltetrahydrofolate + H+ (R01655, EC 3.5.4.9). Catalysed by methylenetetrahydrofolate dehydrogenase (NADP+) / methenyltetrahydrofolate cyclohydrolase: folD.
4. 10-Formyltetrahydrofolate <=> Tetrahydrofolate. Reaction R00943.

Further reactions:
Betaine aldehyde => Betaine. Betaine aldehyde + NAD+ + H2O <=> Betaine + NADH + 2 H+ (R02565, EC 1.2.1.8). Catalysed by betaine-aldehyde dehydrogenase: betB (RY075_06180).
Betaine aldehyde => Betaine. Betaine aldehyde + NADP+ + H2O <=> Betaine + NADPH + 2 H+ (R02566, EC 1.2.1.8). Catalysed by betaine-aldehyde dehydrogenase: betB.
L-Methionine => S-Adenosyl-L-methionine. Orthophosphate + Diphosphate + S-Adenosyl-L-methionine <=> ATP + L-Methionine + H2O (R00177, EC 2.5.1.6). Catalysed by S-adenosylmethionine synthetase: metK (RY075_19150).
5-Methyltetrahydrofolate <=> Tetrahydrofolate. 5-Methyltetrahydrofolate + L-Homocysteine <=> Tetrahydrofolate + L-Methionine (R00946, EC 2.1.1.13). Catalysed by 5-methyltetrahydrofolate--homocysteine methyltransferase: metH (RY075_01460).
Tetrahydrofolate <=> 5,10-Methylenetetrahydrofolate. [Protein]-S8-aminomethyldihydrolipoyllysine + Tetrahydrofolate <=> Dihydrolipoylprotein + 5,10-Methylenetetrahydrofolate + Ammonia (R04125, EC 2.1.2.10). Catalysed by glycine cleavage system T protein (aminomethyltransferase): gcvT (RY075_18965).
Dihydrofolate <=> Tetrahydrofolate. Tetrahydrofolate + NAD+ <=> Dihydrofolate + NADH + H+ (R00936, EC 1.5.1.3). Catalysed by dihydrofolate reductase: folA (RY075_04065); dihydromonapterin reductase / dihydrofolate reductase: folM (RY075_10280).
Dihydrofolate <=> Tetrahydrofolate. Tetrahydrofolate + NADP+ <=> Dihydrofolate + NADPH + H+ (R00939, EC 1.5.1.3). Catalysed by dihydrofolate reductase: folA; dihydromonapterin reductase / dihydrofolate reductase: folM.
5,10-Methylenetetrahydrofolate => 5-Methyltetrahydrofolate. 5-Methyltetrahydrofolate + NAD+ <=> 5,10-Methylenetetrahydrofolate + NADH + H+ (R07168, EC 1.5.1.54). Catalysed by methylenetetrahydrofolate reductase (NADH): metF (RY075_22580).
5,10-Methenyltetrahydrofolate => Folinic acid. Folinic acid <=> 5,10-Methenyltetrahydrofolate + H2O (R02300, EC 2.1.2.10). Catalysed by glycine cleavage system T protein (aminomethyltransferase): gcvT.
5,10-Methenyltetrahydrofolate => Tetrahydrofolate. 5'-Phosphoribosylglycinamide + 5,10-Methenyltetrahydrofolate + H2O <=> 5'-Phosphoribosyl-N-formylglycinamide + Tetrahydrofolate (R04326, EC 2.1.2.2). Catalysed by phosphoribosylglycinamide formyltransferase 1: purN (RY075_16590).
10-Formyltetrahydrofolate => Tetrahydrofolate. 10-Formyltetrahydrofolate + H2O <=> Formate + Tetrahydrofolate (R00944, EC 3.5.1.10). Catalysed by formyltetrahydrofolate deformylase: purU (RY075_13300).
10-Formyltetrahydrofolate <=> Tetrahydrofolate. 10-Formyltetrahydrofolate + 5'-Phosphoribosylglycinamide <=> Tetrahydrofolate + 5'-Phosphoribosyl-N-formylglycinamide (R04325, EC 2.1.2.2). Catalysed by phosphoribosylglycinamide formyltransferase 1: purN.
10-Formyltetrahydrofolate <=> Tetrahydrofolate. 10-Formyltetrahydrofolate + 1-(5'-Phosphoribosyl)-5-amino-4-imidazolecarboxamide <=> Tetrahydrofolate + 1-(5'-Phosphoribosyl)-5-formamido-4-imidazolecarboxamide (R04560, EC 2.1.2.3). Catalysed by phosphoribosylaminoimidazolecarboxamide formyltransferase / IMP cyclohydrolase: purH (RY075_01415).
L-Homocysteine => L-Methionine. S-Methyl-L-methionine + L-Homocysteine <=> 2 L-Methionine (R11063, EC 2.1.1.10). Catalysed by homocysteine S-methyltransferase: mmuM (RY075_05140).
Folate => Tetrahydrofolate. Tetrahydrofolate + 2 NAD+ <=> Folate + 2 NADH + 2 H+ (R00937, EC 1.5.1.3). Catalysed by dihydrofolate reductase: folA.
Folate => Tetrahydrofolate. Tetrahydrofolate + 2 NADP+ <=> Folate + 2 NADPH + 2 H+ (R00940, EC 1.5.1.3). Catalysed by dihydrofolate reductase: folA.
Folate <=> Dihydrofolate. Dihydrofolate + NAD+ <=> Folate + NADH + H+ (R02235, EC 1.5.1.3). Catalysed by dihydrofolate reductase: folA.
Folate <=> Dihydrofolate. Dihydrofolate + NADP+ <=> Folate + NADPH + H+ (R02236, EC 1.5.1.3). Catalysed by dihydrofolate reductase: folA.

Other genes on the map:
lpdA (RY075_04395): dihydrolipoyl dehydrogenase [K00382; EC 1.8.1.4]
gcvH (RY075_18960): glycine cleavage system H protein [K02437]
